# Carbon fixation pathways in prokaryotes - Buchnera aphidicola Tuc7 (Acyrthosiphon pisum)
KEGG pathway bau00720
Organism: Buchnera aphidicola Tuc7 (Acyrthosiphon pisum) (Prokaryotes > Bacteria > Enterobacteria > Buchnera)
Projected from a reference pathway through KEGG orthologs, so not all of it need apply to this organism.
Class: Metabolism > Energy metabolism

Phosphate acetyltransferase-acetate kinase pathway, acetyl-CoA => acetate (module M00579, complete in this genome)
(1) Acetyl-CoA <=> Acetyl phosphate. Acetyl-CoA + Orthophosphate <=> CoA + Acetyl phosphate (R00230, EC 2.3.1.8). Catalysed by phosphate acetyltransferase: pta (BUAPTUC7_174).
(2) Acetyl phosphate <=> Acetate. ATP + Acetate <=> ADP + Acetyl phosphate (R00315, EC 2.7.2.1). Catalysed by acetate kinase: ackA (BUAPTUC7_173).

Further reactions
10-Formyltetrahydrofolate => 5,10-Methenyltetrahydrofolate. 5,10-Methenyltetrahydrofolate + H2O <=> 10-Formyltetrahydrofolate + H+ (R01655, EC 3.5.4.9). Catalysed by methylenetetrahydrofolate dehydrogenase (NADP+) / methenyltetrahydrofolate cyclohydrolase: folD (BUAPTUC7_480).
5,10-Methenyltetrahydrofolate => 5,10-Methylenetetrahydrofolate. 5,10-Methylenetetrahydrofolate + NADP+ <=> 5,10-Methenyltetrahydrofolate + NADPH (R01220, EC 1.5.1.5). Catalysed by methylenetetrahydrofolate dehydrogenase (NADP+) / methenyltetrahydrofolate cyclohydrolase: folD.
5,10-Methylenetetrahydrofolate => 5-Methyltetrahydrofolate. 5-Methyltetrahydrofolate + NAD+ <=> 5,10-Methylenetetrahydrofolate + NADH + H+ (R07168, EC 1.5.1.54). Catalysed by methylenetetrahydrofolate reductase (NADH): metF (BUAPTUC7_046).

Modules complete in this genome
Phosphate acetyltransferase-acetate kinase pathway, acetyl-CoA => acetate (M00579)
